One subsystem of miBC2022_Anaerotardibacter_muris_CLA_AA_M13-draft (thh32/MiMiC2), a genome-scale metabolic model of an organism or community that the file does not name: 6 reactions and 4 genes.

reaction | equation | compartment | EC | gene rule | PMID
Carbamoyl-phosphate:L-aspartate carbamoyltransferase | L-Aspartate + Carbamoylphosphate <-> H+ + Phosphate + N-Carbamoyl-L-aspartate | cytosol | 2.1.3.2 | NODE_3_length_236490_cov_50.923722_209777_208875 | -
(S)-Dihydroorotate amidohydrolase | H2O + S-Dihydroorotate <-> H+ + N-Carbamoyl-L-aspartate | cytosol | 3.5.2.3 | NODE_3_length_236490_cov_50.923722_208858_207584 | -
(S)-dihydroorotate:NAD+ oxidoreductase | NAD + S-Dihydroorotate -> H+ + NADH + Orotate | cytosol | 1.3.1.14 | NODE_3_length_236490_cov_50.923722_206689_205793 | -
Orotidine-5'-phosphate:diphosphate phospho-alpha-D-ribosyl-transferase | PRPP + Orotate -> H+ + PPi + Orotidylic acid | cytosol | 2.4.2.10 | NODE_5_length_169996_cov_67.907809_40710_40042 | -
orotidine-5'-phosphate carboxy-lyase (UMP-forming) | H+ + Orotidylic acid -> CO2 + UMP | cytosol | 4.1.1.23 | - | -
5-fluorouridine monophosphate:diphosphate phospho-alpha-D-ribosyl-transferase | PRPP + 5-FU -> PPi + 5-Fluorouridine monophosphate | cytosol | 2.4.2.10 | NODE_5_length_169996_cov_67.907809_40710_40042 | -

Genes: NODE_3_length_236490_cov_50.923722_209777_208875, NODE_3_length_236490_cov_50.923722_206689_205793, NODE_5_length_169996_cov_67.907809_40710_40042, NODE_3_length_236490_cov_50.923722_208858_207584

Subsystem: UMP biosynthesis III